Transport, extracellular in Desulfovibrio cf magneticus IFRC170
Subsystem of EMBL GEMs Desulfovibrio cf magneticus IFRC170, a genome-scale metabolic model of Desulfovibrio cf magneticus IFRC170. It holds 29 reactions and 14 genes.
The model file names no subsystems; reactions are grouped by the subsystem or pathway that their identifiers have in BiGG, VMH, KEGG or MetaCyc, so a group may be only a fragment of its pathway.

- Acetaldehyde [extracellular space] <-> Acetaldehyde [cytosol]. Acetaldehyde reversible transport, spontaneous (no gene).
- L-Aspartate [extracellular space] + 2 H+ [extracellular space] -> L-Aspartate [cytosol] + 2 H+ [cytosol]. Aspartate transport via proton symport (2 H), encoded by WP_024825613.1.
- Benzoate [extracellular space] <-> Benzoate [cytosol]. Benzoate transport (diffusion), spontaneous (no gene).
- CO2 [extracellular space] <-> CO2 [cytosol]. CO2 transporter via diffusion, spontaneous (no gene).
- Deoxyadenosine [extracellular space] + H+ [extracellular space] -> Deoxyadenosine [cytosol] + H+ [cytosol]. Deoxyadenosine transport in via proton symport, encoded by WP_024826994.1.
- ATP [cytosol] + H2O [cytosol] + Meso-2,6-Diaminoheptanedioate [extracellular space] -> Meso-2,6-Diaminoheptanedioate [cytosol] + ADP [cytosol] + H+ [cytosol] + Phosphate [cytosol]. M-diaminopimelic acid ABC transport, no gene assigned.
- Deoxycytidine [extracellular space] + H+ [extracellular space] -> Deoxycytidine [cytosol] + H+ [cytosol]. Deoxycytidine transport in via proton symport, encoded by WP_024826994.1.
- H+ [extracellular space] + D-Lactate [extracellular space] <-> H+ [cytosol] + D-Lactate [cytosol]. D lactate transport via proton symport, encoded by WP_024826398.1.
- Deoxyuridine [extracellular space] + H+ [extracellular space] -> Deoxyuridine [cytosol] + H+ [cytosol]. Deoxyuridine transport in via proton symport, encoded by WP_024826994.1.
- Ethanolamine [extracellular space] <-> Ethanolamine [cytosol]. Ethanolamine transport via diffusion  extracellular, no gene assigned.
- Fumarate [extracellular space] + 2 H+ [extracellular space] -> Fumarate [cytosol] + 2 H+ [cytosol]. Fumarate transport via proton symport (2 H), encoded by WP_024825613.1.
- Glycolate [extracellular space] + H+ [extracellular space] <-> Glycolate [cytosol] + H+ [cytosol]. Glycolate transport via proton symport, reversible, encoded by WP_024826398.1.
- H2O [extracellular space] <-> H2O [cytosol]. H2O transport via diffusion, spontaneous (no gene).
- Hydrogen sulfide [extracellular space] <-> Hydrogen sulfide [cytosol]. H2St, spontaneous (no gene).
- H+ [extracellular space] + Potassium [extracellular space] -> H+ [cytosol] + Potassium [cytosol]. Potassium reversible transport  via proton symport, encoded by WP_024823946.1 or WP_024826047.1.
- H+ [extracellular space] + L-Lactate [extracellular space] <-> H+ [cytosol] + L-Lactate [cytosol]. L lactate reversible transport via proton symport, encoded by WP_024826398.1.
- 2 H+ [extracellular space] + L-Malate [extracellular space] -> 2 H+ [cytosol] + L-Malate [cytosol]. Malate transport via proton symport (2 H), encoded by WP_024825613.1.
- Sodium [cytosol] + H+ [extracellular space] -> H+ [cytosol] + Sodium [extracellular space]. Sodium proton antiporter  HNA is 11, encoded by WP_024824925.1 or WP_024825018.1 or WP_024826360.1.
- Ammonium [extracellular space] <-> Ammonium [cytosol]. Ammonia reversible transport, encoded by WP_024825555.1 or WP_024825675.1 (can also be spontaneous).
- Nitric oxide [extracellular space] <-> Nitric oxide [cytosol]. NO transport (diffusion), no gene assigned.
- O2 [extracellular space] <-> O2 [cytosol]. O2 transport  diffusion, spontaneous (no gene).
- H+ [extracellular space] + Phosphate [extracellular space] <-> H+ [cytosol] + Phosphate [cytosol]. Phosphate reversible transport via symport, encoded by WP_024823637.1.
- 2 Sodium [extracellular space] + Sulfate [extracellular space] -> 2 Sodium [cytosol] + Sulfate [cytosol]. SO4t4 2, encoded by WP_024824702.1.
- Spermidine [cytosol] + H+ [extracellular space] -> H+ [cytosol] + Spermidine [extracellular space]. Spermidine transport out via proton antiport, no gene assigned.
- Uracil [extracellular space] <-> Uracil [cytosol]. Uracil transport via facilated diffusion, encoded by WP_024824635.1.
- Xanthine [extracellular space] <-> Xanthine [cytosol]. Xanthine reversible transport, no gene assigned.
- Succinate [cytosol] + Citrate [extracellular space] -> Citrate [cytosol] + Succinate [extracellular space]. Citrate transport via succinate antiport, encoded by WP_024823629.1.
- 2 H+ [extracellular space] + Succinate [extracellular space] -> 2 H+ [cytosol] + Succinate [cytosol]. Succinate transport via proton symport (2 H), encoded by WP_024825613.1.
- H+ [extracellular space] + Succinate [extracellular space] <-> H+ [cytosol] + Succinate [cytosol]. Succinate transport via proton symport, encoded by WP_024825613.1.

Genes: WP_024825613.1, WP_024823629.1, WP_024826994.1, WP_024826398.1, WP_024823946.1, WP_024826047.1, WP_024824925.1, WP_024825018.1, WP_024826360.1, WP_024825555.1, WP_024825675.1, WP_024823637.1, WP_024824702.1, WP_024824635.1